KBase model GCF_000008185.1: Transport, Inner Membrane
Organism: Treponema denticola ATCC 35405
20 reactions and 24 genes.
The model file names no subsystems; reactions are grouped by the subsystem or pathway that their identifiers have in BiGG, VMH, KEGG or MetaCyc, so a group may be only a fragment of its pathway.

1. D-galactose transport via ABC system (rxn05162_c0)
   H2O [cytosol] + ATP [cytosol] + Galactose [extracellular space] => ADP [cytosol] + Phosphate [cytosol] + H+ [cytosol] + Galactose [cytosol]
   Genes: TDE_RS10475 and TDE_RS10480

2. Cob(1)alamin transport via ABC system (rxn10147_c0), EC 3.6.3.33
   H2O [cytosol] + ATP [cytosol] + Cbl [extracellular space] => ADP [cytosol] + Phosphate [cytosol] + H+ [cytosol] + Cbl [cytosol]
   Genes: TDE_RS03670 and TDE_RS03625 and TDE_RS10550 and TDE_RS03675 and TDE_RS03620 and TDE_RS10555 and TDE_RS03665 and TDE_RS03615 and TDE_RS10560 and TDE1182

3. D-glucosamine transport via PEP:Pyr PTS (rxn05569_c0)
   Phosphoenolpyruvate [cytosol] + GLUM [extracellular space] <=> Pyruvate [cytosol] + D-Glucosamine phosphate [cytosol]
   Genes: ptsP

4. D-fructose transport via PEP:Pyr PTS (rxn05560_c0)
   Phosphoenolpyruvate [cytosol] + D-Fructose [extracellular space] <=> Pyruvate [cytosol] + D-fructose-1-phosphate [cytosol]
   Genes: ptsP

5. mannitol transport via PEP:Pyr PTS (rxn05617_c0)
   Phosphoenolpyruvate [cytosol] + D-Mannitol [extracellular space] <=> Pyruvate [cytosol] + D-mannitol-1-phosphate [cytosol]
   Genes: ptsP

6. maltose transport via PEP:Pyr PTS (rxn05607_c0)
   Phosphoenolpyruvate [cytosol] + Maltose [extracellular space] <=> Pyruvate [cytosol] + maltose-6-phosphate [cytosol]
   Genes: ptsP

7. sucrose transport via PEP:Pyr PTS (rxn05655_c0)
   Phosphoenolpyruvate [cytosol] + Sucrose [extracellular space] <=> Pyruvate [cytosol] + 6-Phosphosucrose [cytosol]
   Genes: ptsP

8. Galactitol transport via PEP:Pyr PTS (rxn05567_c0)
   Phosphoenolpyruvate [cytosol] + Dulcose [extracellular space] <=> Pyruvate [cytosol] + Galactitol 1-phosphate [cytosol]
   Genes: ptsP

9. N-Acetyl-D-glucosamine transport via PEP:Pyr PTS (rxn05485_c0)
   Phosphoenolpyruvate [cytosol] + N-Acetyl-D-glucosamine [extracellular space] <=> Pyruvate [cytosol] + N-Acetyl-D-glucosamine 6-phosphate [cytosol]
   Genes: ptsP

10. arbutin transport via PEP:Pyr PTS (rxn05501_c0)
   Phosphoenolpyruvate [cytosol] + Ursin [extracellular space] <=> Pyruvate [cytosol] + Arbutin-6P [cytosol]
   Genes: ptsP

11. D-sorbitol transport via PEP:Pyr PTS (rxn10184_c0)
   Phosphoenolpyruvate [cytosol] + Sorbitol [extracellular space] <=> Pyruvate [cytosol] + Sorbitol 6-phosphate [cytosol]
   Genes: ptsP

12. D-mannose transport via PEP:Pyr PTS (rxn05610_c0)
   Phosphoenolpyruvate [cytosol] + D-Mannose [extracellular space] <=> Pyruvate [cytosol] + D-mannose-6-phosphate [cytosol]
   Genes: ptsP

13. D-glucose transport via PEP:Pyr PTS (rxn05226_c0)
   D-Glucose [extracellular space] + Phosphoenolpyruvate [cytosol] <=> Pyruvate [cytosol] + D-glucose-6-phosphate [cytosol]
   Genes: ptsP

14. trehalose transport via PEP:Pyr PTS (rxn02005_c0)
   Phosphoenolpyruvate [cytosol] + TRHL [extracellular space] <=> Pyruvate [cytosol] + Trehalose 6-phosphate [cytosol]
   Genes: ptsP

15. Na+/glutamate symport (rxn05298_c0)
   L-Glutamate [extracellular space] + Na+ [extracellular space] <=> L-Glutamate [cytosol] + Na+ [cytosol]
   Genes: TDE_RS11035 or TDE_RS01765

16. nonpolar-amino-acid-transporting ATPase (rxn05161_c0), EC 3.6.3.22
   H2O [cytosol] + ATP [cytosol] + L-Leucine [extracellular space] => ADP [cytosol] + Phosphate [cytosol] + H+ [cytosol] + L-Leucine [cytosol]
   Genes: TDE_RS11165 or TDE_RS11175 or TDE_RS11170 or TDE_RS11180 or TDE_RS11155

17. ATP phosphohydrolase (taurine-importing) (rxn05172_c0), EC 3.6.3.36, 3.A.1.17.-
   H2O [cytosol] + ATP [cytosol] + Taurine [extracellular space] => ADP [cytosol] + Phosphate [cytosol] + H+ [cytosol] + Taurine [cytosol]
   Genes: TDE_RS01025

18. nonpolar-amino-acid-transporting ATPase (rxn05179_c0), EC 3.6.3.22
   H2O [cytosol] + ATP [cytosol] + L-Isoleucine [extracellular space] => ADP [cytosol] + Phosphate [cytosol] + H+ [cytosol] + L-Isoleucine [cytosol]
   Genes: TDE_RS11165 or TDE_RS11175 or TDE_RS11170 or TDE_RS11180

19. nonpolar-amino-acid-transporting ATPase (rxn05168_c0), EC 3.6.3.22
   H2O [cytosol] + ATP [cytosol] + L-Valine [extracellular space] => ADP [cytosol] + Phosphate [cytosol] + H+ [cytosol] + L-Valine [cytosol]
   Genes: TDE_RS11165 or TDE_RS11175 or TDE_RS11170 or TDE_RS11180

20. thiamine transport via ABC system (rxn05177_c0), EC 7.6.2.p
   H2O [cytosol] + ATP [cytosol] + Thiamin [extracellular space] => ADP [cytosol] + Phosphate [cytosol] + H+ [cytosol] + Thiamin [cytosol]
   Genes: TDE_RS00700 and TDE_RS00705 and TDE_RS00695